model_bp3 (SystemsBioinformatics/pub-data): Phosphonate and phosphinate metabolism
Organism: an organism or community that the file does not name
4 reactions and 3 genes.

1. R08938 (Acetyl-CoA+L-Phosphinothricin<=>CoA+N-Acetylphosphinothricin)
   L-Phosphinothricin + Acetyl-CoA <-> N-Acetylphosphinothricin + CoA  (C 00001)
   Genes: BP0213

2. R00747 (Phosphonoacetaldehyde+H2O<=>Acetaldehyde+Orthophosphate)
   Phosphonoacetaldehyde + H2O <-> Orthophosphate + Acetaldehyde  (C 00001)
   Genes: BP2275

3. R08871 (Demethylphosphinothricin+Acetyl-CoA<=>N-Acetyldemethylphosphinothricin+CoA)
   Acetyl-CoA + Demethylphosphinothricin <-> N-Acetyldemethylphosphinothricin + CoA  (C 00001)
   Genes: BP0213

4. R05165 (1-Carboxyvinylcarboxyphosphonate<=>3-(Hydrohydroxyphosphoryl)pyruvate+CO2)
   1-Carboxyvinyl carboxyphosphonate <-> 3-(Hydrohydroxyphosphoryl)pyruvate + CO2  (C 00001)
   Genes: BP0718